Cardiolipin Biosynthesis CL(i-13:0/14:0/19:0/23:0) (SMP0677156)

Organism: Rattus norvegicus
Category: Metabolite Pathway / Metabolic
Propagated by homology from SMP0231394

Summary
Cardiolipin (CL) is an important component of the inner mitochondrial membrane where it constitutes about 20% of the total lipid composition. It is essential for the optimal function of numerous enzymes that are involved in mitochondrial energy metabolism (Wikipedia). Cardiolipin biosynthesis occurs mainly in the mitochondria, but there also exists an alternative synthesis route for CDP-diacylglycerol that takes place in the endoplasmic reticulum. This second route may supplement this pathway. All membrane-localized enzymes are coloured dark green in the image. First, dihydroxyacetone phosphate (or glycerone phosphate) from glycolysis is used by the cytosolic enzyme glycerol-3-phosphate dehydrogenase [NAD(+)] to synthesize sn-glycerol 3-phosphate. Second, the mitochondrial outer membrane enzyme glycerol-3-phosphate acyltransferase esterifies an acyl-group to the sn-1 position of sn-glycerol 3-phosphate to form 1-acyl-sn-glycerol 3-phosphate (lysophosphatidic acid or LPA). Third, the enzyme 1-acyl-sn-glycerol-3-phosphate acyltransferase converts LPA into phosphatidic acid (PA or 1,2-diacyl-sn-glycerol 3-phosphate) by esterifying an acyl-group to the sn-2 position of the glycerol backbone. PA is then transferred to the inner mitochondrial membrane to continue cardiolipin synthesis. Fourth, magnesium-dependent phosphatidate cytidylyltransferase catalyzes the conversion of PA into CDP-diacylglycerol. Fifth, CDP-diacylglycerol--glycerol-3-phosphate 3-phosphatidyltransferase synthesizes phosphatidylglycerophosphate (PGP). Sixth, phosphatidylglycerophosphatase and protein-tyrosine phosphatase dephosphorylates PGP to form phosphatidylglycerol (PG). Last, cardiolipin synthase catalyzes the synthesis of cardiolipin by transferring a phosphatidyl group from a second CDP-diacylglycerol to PG. It requires a divalent metal cation cofactor.

References
PMID 15057822, PMID 22673903, PMID 15489334, PMID 15632090